2-Oxocarboxylic acid metabolism - Coniophora puteana
KEGG pathway cput01210
Organism: Coniophora puteana (Eukaryotes > Fungi > Basidiomycetes > Agaricomycetes)
Derived from the reference map by orthology, which does not show that the pathway is active here.
Class: Pathway map

[Valine/isoleucine biosynthesis, pyruvate => valine / 2-oxobutanoate => isoleucine (module M00019, complete in this genome)]
(1) Pyruvate => (S)-2-Acetolactate. (S)-2-Acetolactate + CO2 <=> 2 Pyruvate (R00226, EC 2.2.1.6). Catalysed by acetolactate synthase I/II/III large subunit: CONPUDRAFT_47163; acetolactate synthase I/III small subunit: CONPUDRAFT_120698.
(2) (S)-2-Acetolactate <=> 3-Hydroxy-3-methyl-2-oxobutanoic acid (R05071, EC 1.1.1.86). Catalysed by ketol-acid reductoisomerase: CONPUDRAFT_51311.
(3) 3-Hydroxy-3-methyl-2-oxobutanoic acid => (R)-2,3-Dihydroxy-3-methylbutanoate. (R)-2,3-Dihydroxy-3-methylbutanoate + NADP+ <=> 3-Hydroxy-3-methyl-2-oxobutanoic acid + NADPH + H+ (R04440, EC 1.1.1.86). Catalysed by ketol-acid reductoisomerase: CONPUDRAFT_51311.
- Alternative to steps 2-3: (S)-2-Acetolactate => (R)-2,3-Dihydroxy-3-methylbutanoate. (R)-2,3-Dihydroxy-3-methylbutanoate + NADP+ <=> (S)-2-Acetolactate + NADPH + H+ (R04439, EC 1.1.1.86). Catalysed by ketol-acid reductoisomerase: CONPUDRAFT_51311.
(4) (R)-2,3-Dihydroxy-3-methylbutanoate => 3-Methyl-2-oxobutanoic acid. (R)-2,3-Dihydroxy-3-methylbutanoate <=> 3-Methyl-2-oxobutanoic acid + H2O (R04441, EC 4.2.1.9). Catalysed by dihydroxy-acid dehydratase: CONPUDRAFT_104220, CONPUDRAFT_164065, CONPUDRAFT_56846.
(5) 3-Methyl-2-oxobutanoic acid <=> L-Valine. L-Valine + 2-Oxoglutarate <=> 3-Methyl-2-oxobutanoic acid + L-Glutamate (R01214, EC 2.6.1.42). Catalysed by branched-chain amino acid aminotransferase: CONPUDRAFT_133694, CONPUDRAFT_95052.
(6) New starting compound: 2-Oxobutanoate => (S)-2-Aceto-2-hydroxybutanoate. Pyruvate + 2-Oxobutanoate <=> (S)-2-Aceto-2-hydroxybutanoate + CO2 (R08648, EC 2.2.1.6). Catalysed by acetolactate synthase I/II/III large subunit: CONPUDRAFT_47163; acetolactate synthase I/III small subunit: CONPUDRAFT_120698.
(7) (S)-2-Aceto-2-hydroxybutanoate <=> (R)-3-Hydroxy-3-methyl-2-oxopentanoate (R05069, EC 1.1.1.86). Catalysed by ketol-acid reductoisomerase: CONPUDRAFT_51311.
(8) (R)-3-Hydroxy-3-methyl-2-oxopentanoate => (R)-2,3-Dihydroxy-3-methylpentanoate. (R)-2,3-Dihydroxy-3-methylpentanoate + NADP+ <=> (R)-3-Hydroxy-3-methyl-2-oxopentanoate + NADPH + H+ (R05068, EC 1.1.1.86). Catalysed by ketol-acid reductoisomerase: CONPUDRAFT_51311.
(9) (R)-2,3-Dihydroxy-3-methylpentanoate => (S)-3-Methyl-2-oxopentanoic acid. (R)-2,3-Dihydroxy-3-methylpentanoate <=> (S)-3-Methyl-2-oxopentanoic acid + H2O (R05070, EC 4.2.1.9). Catalysed by dihydroxy-acid dehydratase: CONPUDRAFT_104220, CONPUDRAFT_164065, CONPUDRAFT_56846.
(10) (S)-3-Methyl-2-oxopentanoic acid <=> L-Isoleucine. L-Isoleucine + 2-Oxoglutarate <=> (S)-3-Methyl-2-oxopentanoic acid + L-Glutamate (R02199, EC 2.6.1.42). Catalysed by branched-chain amino acid aminotransferase: CONPUDRAFT_133694, CONPUDRAFT_95052.

[Citrate cycle, first carbon oxidation, oxaloacetate => 2-oxoglutarate (module M00010, complete in this genome)]
(1) Oxaloacetate + Acetyl-CoA => Citrate. Citrate + CoA <=> Acetyl-CoA + H2O + Oxaloacetate (R00351, EC 2.3.3.1, 2.3.3.5). Catalysed by citrate synthase: CONPUDRAFT_120102, CONPUDRAFT_79711.
(2) Citrate => Isocitrate. Citrate <=> cis-Aconitate + H2O (R01325, EC 4.2.1.3). Catalysed by aconitate hydratase: CONPUDRAFT_63911. Then: Isocitrate <=> cis-Aconitate + H2O (R01900, EC 4.2.1.3). Catalysed by aconitate hydratase: CONPUDRAFT_63911. Alternatively: Citrate <=> Isocitrate (R01324, EC 4.2.1.3). Catalysed by aconitate hydratase: CONPUDRAFT_63911.
(3) Isocitrate => 2-Oxoglutarate. Isocitrate + NADP+ <=> Oxalosuccinate + NADPH + H+ (R01899, EC 1.1.1.42). Catalysed by isocitrate dehydrogenase: CONPUDRAFT_83027. Then: Oxalosuccinate <=> 2-Oxoglutarate + CO2 (R00268, EC 1.1.1.42). Catalysed by isocitrate dehydrogenase: CONPUDRAFT_83027. Alternatively: Isocitrate + NADP+ <=> 2-Oxoglutarate + CO2 + NADPH + H+ (R00267, EC 1.1.1.42). Catalysed by isocitrate dehydrogenase: CONPUDRAFT_83027. Alternatively: Isocitrate + NAD+ <=> 2-Oxoglutarate + CO2 + NADH + H+ (R00709, EC 1.1.1.41). Catalysed by isocitrate dehydrogenase (NAD+): CONPUDRAFT_164768, CONPUDRAFT_89570.

[Lysine biosynthesis, 2-oxoglutarate => 2-oxoadipate (module M00433, complete in this genome)]
(1) 2-Oxoglutarate + Acetyl-CoA => (R)-2-Hydroxybutane-1,2,4-tricarboxylate. Acetyl-CoA + H2O + 2-Oxoglutarate <=> (R)-2-Hydroxybutane-1,2,4-tricarboxylate + CoA (R00271, EC 2.3.3.14). Catalysed by homocitrate synthase: CONPUDRAFT_80635.
(2) (R)-2-Hydroxybutane-1,2,4-tricarboxylate => (Z)-But-1-ene-1,2,4-tricarboxylate. (R)-2-Hydroxybutane-1,2,4-tricarboxylate <=> (Z)-But-1-ene-1,2,4-tricarboxylate + H2O (R03444, EC 4.2.1.-). Catalysed by homoaconitase: CONPUDRAFT_78822.
(3) (Z)-But-1-ene-1,2,4-tricarboxylate => Homoisocitrate. Homoisocitrate <=> (Z)-But-1-ene-1,2,4-tricarboxylate + H2O (R04371, EC 4.2.1.36). Catalysed by homoaconitate hydratase: CONPUDRAFT_119840.
(4) Homoisocitrate => 2-Oxoadipate. Homoisocitrate + NAD+ <=> 2-Oxoadipate + CO2 + NADH + H+ (R01934, EC 1.1.1.87). Catalysed by homoisocitrate dehydrogenase: CONPUDRAFT_64839.

[Leucine biosynthesis, 2-oxoisovalerate => 2-oxoisocaproate (module M00432, complete in this genome)]
(1) 3-Methyl-2-oxobutanoic acid + Acetyl-CoA => alpha-Isopropylmalate. alpha-Isopropylmalate + CoA <=> Acetyl-CoA + 3-Methyl-2-oxobutanoic acid + H2O (R01213, EC 2.3.3.13). Catalysed by 2-isopropylmalate synthase: CONPUDRAFT_126354, CONPUDRAFT_134751.
(2) alpha-Isopropylmalate => (2R,3S)-3-Isopropylmalate. alpha-Isopropylmalate <=> 2-Isopropylmaleate + H2O (R03968, EC 4.2.1.33). Catalysed by 3-isopropylmalate dehydratase: CONPUDRAFT_126359, CONPUDRAFT_81749. Then: (2R,3S)-3-Isopropylmalate <=> 2-Isopropylmaleate + H2O (R04001, EC 4.2.1.33). Catalysed by 3-isopropylmalate dehydratase: CONPUDRAFT_126359, CONPUDRAFT_81749.
(3) (2R,3S)-3-Isopropylmalate => 4-Methyl-2-oxopentanoate. (2R,3S)-3-Isopropylmalate + NAD+ <=> (2S)-2-Isopropyl-3-oxosuccinate + NADH + H+ (R04426, EC 1.1.1.85). Catalysed by 3-isopropylmalate dehydrogenase: CONPUDRAFT_136823. Then: 4-Methyl-2-oxopentanoate + CO2 <=> (2S)-2-Isopropyl-3-oxosuccinate (R01652). Non-enzymatic.

[Ornithine biosynthesis, glutamate => ornithine (module M00028, partly present)]
(1) L-Glutamate => N-Acetyl-L-glutamate. Acetyl-CoA + L-Glutamate <=> CoA + N-Acetyl-L-glutamate (R00259, EC 2.3.1.1). Catalysed by amino-acid N-acetyltransferase: CONPUDRAFT_134206; glutamate N-acetyltransferase / amino-acid N-acetyltransferase: CONPUDRAFT_83278.
(2) N-Acetyl-L-glutamate => N-Acetyl-L-glutamate 5-phosphate. Reaction R02649. No gene is listed for this step.
(3) N-Acetyl-L-glutamate 5-phosphate => N-Acetyl-L-glutamate 5-semialdehyde. Reaction R03443. No gene is listed for this step.
(4) N-Acetyl-L-glutamate 5-semialdehyde => N-Acetylornithine. N-Acetylornithine + 2-Oxoglutarate <=> N-Acetyl-L-glutamate 5-semialdehyde + L-Glutamate (R02283, EC 2.6.1.11). Catalysed by acetylornithine aminotransferase: CONPUDRAFT_82009.
(5) N-Acetylornithine => L-Ornithine. N-Acetylornithine + L-Glutamate <=> L-Ornithine + N-Acetyl-L-glutamate (R02282, EC 2.3.1.35). Catalysed by glutamate N-acetyltransferase / amino-acid N-acetyltransferase: CONPUDRAFT_83278.

[Further reactions]
- D-erythro-3-Methylmalate => 2-Oxobutanoate. 2-Oxobutanoate + CO2 + NADH + H+ <=> D-erythro-3-Methylmalate + NAD+ (R00994, EC 1.1.1.85). Catalysed by 3-isopropylmalate dehydrogenase: CONPUDRAFT_136823.
- L-Aspartate => 4-Phospho-L-aspartate. ATP + L-Aspartate <=> ADP + 4-Phospho-L-aspartate (R00480, EC 2.7.2.4). Catalysed by aspartate kinase: CONPUDRAFT_160046.
- 2-Oxoglutarate <=> L-Glutamate. L-Alanine + 2-Oxoglutarate <=> Pyruvate + L-Glutamate (R00258, EC 2.6.1.2). Catalysed by alanine transaminase: CONPUDRAFT_83126.
- Links 2-Oxoglutarate + L-Phenylalanine and L-Glutamate + Phenylpyruvate. L-Phenylalanine + 2-Oxoglutarate <=> Phenylpyruvate + L-Glutamate (R00694, EC 2.6.1.1, 2.6.1.5, 2.6.1.57). Catalysed by aromatic amino acid aminotransferase I / 2-aminoadipate transaminase: CONPUDRAFT_140570; aspartate aminotransferase, cytoplasmic: CONPUDRAFT_117448; aspartate aminotransferase, mitochondrial: CONPUDRAFT_78940.
- Links 2-Oxoglutarate + L-Tyrosine and L-Glutamate + 3-(4-Hydroxyphenyl)pyruvate. L-Tyrosine + 2-Oxoglutarate <=> 3-(4-Hydroxyphenyl)pyruvate + L-Glutamate (R00734, EC 2.6.1.1, 2.6.1.5, 2.6.1.57). Catalysed by aromatic amino acid aminotransferase I / 2-aminoadipate transaminase: CONPUDRAFT_140570; aspartate aminotransferase, cytoplasmic: CONPUDRAFT_117448; aspartate aminotransferase, mitochondrial: CONPUDRAFT_78940.
- 2-Oxoglutarate => Succinyl-CoA. 2-Oxoglutarate + CoA + NAD+ <=> Succinyl-CoA + CO2 + NADH + H+ (R08549, EC 1.2.1.105). Catalysed by 2-oxoglutarate dehydrogenase E1 component: CONPUDRAFT_120732, CONPUDRAFT_124320; dihydrolipoyl dehydrogenase: CONPUDRAFT_93349; 2-oxoglutarate dehydrogenase E2 component (dihydrolipoamide succinyltransferase): CONPUDRAFT_83861.
- Homoisocitrate => Oxaloglutarate. Homoisocitrate + NAD+ <=> Oxaloglutarate + NADH + H+ (R04862, EC 1.1.1.87). Catalysed by homoisocitrate dehydrogenase: CONPUDRAFT_64839.
- Oxaloglutarate => 2-Oxoadipate. Oxaloglutarate <=> 2-Oxoadipate + CO2 (R01936, EC 1.1.1.87). Catalysed by homoisocitrate dehydrogenase: CONPUDRAFT_64839.
- 2-Oxoadipate => Glutaryl-CoA. 2-Oxoadipate + CoA + NAD+ <=> Glutaryl-CoA + CO2 + NADH + H+ (R01933, EC 1.2.1.-). Catalysed by dihydrolipoyl dehydrogenase: CONPUDRAFT_93349; 2-oxoglutarate dehydrogenase E2 component (dihydrolipoamide succinyltransferase): CONPUDRAFT_83861; 2-oxoadipate dehydrogenase E1 component: CONPUDRAFT_107933.
- 2-Oxoadipate <=> L-2-Aminoadipate. L-2-Aminoadipate + 2-Oxoglutarate <=> 2-Oxoadipate + L-Glutamate (R01939, EC 2.6.1.39). Catalysed by aromatic amino acid aminotransferase I / 2-aminoadipate transaminase: CONPUDRAFT_140570.
- Pyruvate => Acetyl-CoA. Pyruvate + CoA + NAD+ <=> Acetyl-CoA + CO2 + NADH + H+ (R00209, EC 1.2.1.104). Catalysed by pyruvate dehydrogenase E1 component subunit alpha: CONPUDRAFT_116812; dihydrolipoyl dehydrogenase: CONPUDRAFT_93349; pyruvate dehydrogenase E2 component (dihydrolipoyllysine-residue acetyltransferase): CONPUDRAFT_161318.
- 3-Methyl-2-oxobutanoic acid => 2-Methylpropanoyl-CoA. 3-Methyl-2-oxobutanoic acid + CoA + NAD+ <=> 2-Methylpropanoyl-CoA + CO2 + NADH + H+ (R01210, EC 1.2.1.25). Catalysed by 2-oxoisovalerate dehydrogenase E1 component subunit beta: CONPUDRAFT_47743; dihydrolipoyl dehydrogenase: CONPUDRAFT_93349; 2-oxoisovalerate dehydrogenase E2 component (dihydrolipoyl transacylase): CONPUDRAFT_133657.
- 2-Oxobutanoate <=> (S)-2-Aminobutanoate. (S)-2-Aminobutanoate + 2-Oxoglutarate <=> 2-Oxobutanoate + L-Glutamate (R10991, EC 2.6.1.42). Catalysed by branched-chain amino acid aminotransferase: CONPUDRAFT_133694, CONPUDRAFT_95052.
- (S)-3-Methyl-2-oxopentanoic acid => (S)-2-Methylbutanoyl-CoA. (S)-3-Methyl-2-oxopentanoic acid + CoA + NAD+ <=> (S)-2-Methylbutanoyl-CoA + CO2 + NADH + H+ (R03171, EC 1.2.1.25). Catalysed by 2-oxoisovalerate dehydrogenase E1 component subunit beta: CONPUDRAFT_47743; dihydrolipoyl dehydrogenase: CONPUDRAFT_93349; 2-oxoisovalerate dehydrogenase E2 component (dihydrolipoyl transacylase): CONPUDRAFT_133657.
- Oxaloacetate <=> L-Aspartate. L-Aspartate + 2-Oxoglutarate <=> Oxaloacetate + L-Glutamate (R00355, EC 2.6.1.1). Catalysed by aspartate aminotransferase, cytoplasmic: CONPUDRAFT_117448; aspartate aminotransferase, mitochondrial: CONPUDRAFT_78940.
- alpha-Isopropylmalate => (2R,3S)-3-Isopropylmalate. (2R,3S)-3-Isopropylmalate <=> alpha-Isopropylmalate (R10170, EC 4.2.1.33). Catalysed by 3-isopropylmalate dehydratase: CONPUDRAFT_126359, CONPUDRAFT_81749.
- (2R,3S)-3-Isopropylmalate => 4-Methyl-2-oxopentanoate. (2R,3S)-3-Isopropylmalate + NAD+ <=> 4-Methyl-2-oxopentanoate + CO2 + NADH + H+ (R10052, EC 1.1.1.85). Catalysed by 3-isopropylmalate dehydrogenase: CONPUDRAFT_136823.
- 4-Methyl-2-oxopentanoate <=> L-Leucine. L-Leucine + 2-Oxoglutarate <=> 4-Methyl-2-oxopentanoate + L-Glutamate (R01090, EC 2.6.1.42). Catalysed by branched-chain amino acid aminotransferase: CONPUDRAFT_133694, CONPUDRAFT_95052.
- 4-Methyl-2-oxopentanoate => 3-Methylbutanoyl-CoA. 4-Methyl-2-oxopentanoate + CoA + NAD+ <=> 3-Methylbutanoyl-CoA + CO2 + NADH + H+ (R01651, EC 1.2.1.25). Catalysed by 2-oxoisovalerate dehydrogenase E1 component subunit beta: CONPUDRAFT_47743; dihydrolipoyl dehydrogenase: CONPUDRAFT_93349; 2-oxoisovalerate dehydrogenase E2 component (dihydrolipoyl transacylase): CONPUDRAFT_133657.
- L-Alanine <=> Pyruvate. L-Alanine + Glyoxylate <=> Pyruvate + Glycine (R00369, EC 2.6.1.44). Catalysed by alanine-glyoxylate transaminase / serine-glyoxylate transaminase / serine-pyruvate transaminase: CONPUDRAFT_83486.
- Links 2-Oxo-5-methylthiopentanoic acid and Homomethionine. 2-Oxo-5-methylthiopentanoic acid + L-Amino acid <=> Homomethionine + 2-Oxo acid (R08622, EC 2.6.1.-). Catalysed by branched-chain amino acid aminotransferase: CONPUDRAFT_133694, CONPUDRAFT_95052.
- Links 2-Oxo-6-methylthiohexanoic acid and Dihomomethionine. 2-Oxo-6-methylthiohexanoic acid + L-Amino acid <=> Dihomomethionine + 2-Oxo acid (R08626, EC 2.6.1.-). Catalysed by branched-chain amino acid aminotransferase: CONPUDRAFT_133694, CONPUDRAFT_95052.

[Modules complete in this genome]
- Valine/isoleucine biosynthesis, pyruvate => valine / 2-oxobutanoate => isoleucine (M00019)
- Citrate cycle, first carbon oxidation, oxaloacetate => 2-oxoglutarate (M00010)
- Lysine biosynthesis, 2-oxoglutarate => 2-oxoadipate (M00433)
- Leucine biosynthesis, 2-oxoisovalerate => 2-oxoisocaproate (M00432)
